Catabacter (bioasp/seed2lp): Amino acids and related molecules
Organism: Christensenella hongkongensis
4 reactions and 3 genes.
The model file names no subsystems; reactions are grouped by the subsystem or pathway that their identifiers have in BiGG, VMH, KEGG or MetaCyc, so a group may be only a fragment of its pathway.

reaction | equation | compartment | EC | gene rule | PMID
IG3PS_1: Imidazole glycerol 3 phosphate synthase | L-Glutamine + 5-[(5-phospho-1-deoxyribulos-1-ylamino)methylideneamino]-1-(5-phosphoribosyl)imidazole-4-carboxamide => 5-Amino-1-(5-Phospho-D-ribosyl)imidazole-4-carboxamide + D-erythro-1-(Imidazol-4-yl)glycerol 3-phosphate + L-Glutamate + 2 H+ | cytosol | 2.4.2.-, 4.1.3.-, 4.3.2. | WP_046444636.1 | -
PRAMPC_1: Phosphoribosyl AMP cyclohydrolase | H+ + H2O + 1-(5-Phosphoribosyl)-AMP => 1-(5-Phosphoribosyl)-5-[(5-phosphoribosylamino)methylideneamino]imidazole-4-carboxamide | cytosol | 3.5.4.19 | WP_046444637.1 | -
METSR_R1: L methionine R oxide reductase  trdrd | Reduced thioredoxin + L methionine R oxide => H2O + L-Methionine + Oxidized thioredoxin | cytosol | - | WP_046442817.1 | -
METSR_R2: L methionine R oxide  H2O2 | Hydrogen peroxide + L-Methionine => H2O + L methionine R oxide | cytosol | - | WP_046442817.1 | -

Genes: WP_046444636.1, WP_046442817.1, WP_046444637.1